Carbon fixation in photosynthetic organisms - Saccharolobus solfataricus 98/2
KEGG pathway sol00710
Organism: Saccharolobus solfataricus 98/2 (Prokaryotes > Archaea > Thermoproteota > Saccharolobus)
Projected from a reference pathway through KEGG orthologs, so not all of it need apply to this organism.
Class: Metabolism > Energy metabolism

CAM (Crassulacean acid metabolism), dark (module M00168, complete in this genome)
Step 1: Phosphoenolpyruvate + CO2 => Oxaloacetate. Orthophosphate + Oxaloacetate <=> H2O + Phosphoenolpyruvate + CO2 (R00345, EC 4.1.1.31). Catalysed by phosphoenolpyruvate carboxylase: Ssol_0074.
Step 2: Oxaloacetate => (S)-Malate. (S)-Malate + NAD+ <=> Oxaloacetate + NADH + H+ (R00342, EC 1.1.1.37). Catalysed by malate dehydrogenase: Ssol_0394.

Further reactions
  3-Phospho-D-glycerate => 3-Phospho-D-glyceroyl phosphate. ATP + 3-Phospho-D-glycerate <=> ADP + 3-Phospho-D-glyceroyl phosphate (R01512, EC 2.7.2.3). Catalysed by phosphoglycerate kinase: Ssol_1614.
  3-Phospho-D-glyceroyl phosphate => D-Glyceraldehyde 3-phosphate. D-Glyceraldehyde 3-phosphate + Orthophosphate + NAD+ <=> 3-Phospho-D-glyceroyl phosphate + NADH + H+ (R01061, EC 1.2.1.59). Catalysed by glyceraldehyde-3-phosphate dehydrogenase (NAD(P)+) (phosphorylating): Ssol_1613.
  3-Phospho-D-glyceroyl phosphate => D-Glyceraldehyde 3-phosphate. D-Glyceraldehyde 3-phosphate + Orthophosphate + NADP+ <=> 3-Phospho-D-glyceroyl phosphate + NADPH + H+ (R01063, EC 1.2.1.59). Catalysed by glyceraldehyde-3-phosphate dehydrogenase (NAD(P)+) (phosphorylating): Ssol_1613.
  D-Glyceraldehyde 3-phosphate <=> Glycerone phosphate (R01015, EC 5.3.1.1). Catalysed by triosephosphate isomerase (TIM): Ssol_0401.
  D-Glyceraldehyde 3-phosphate + Glycerone phosphate => D-Fructose 1,6-bisphosphate. D-Fructose 1,6-bisphosphate <=> Glycerone phosphate + D-Glyceraldehyde 3-phosphate (R01068, EC 4.1.2.13). Catalysed by fructose-bisphosphate aldolase, class I: Ssol_0962.
  D-Fructose 6-phosphate + D-Glyceraldehyde 3-phosphate <=> D-Erythrose 4-phosphate + D-Xylulose 5-phosphate (R01067, EC 2.2.1.1). Catalysed by transketolase: Ssol_1276, Ssol_1277.
  D-Erythrose 4-phosphate + Glycerone phosphate => Sedoheptulose 1,7-bisphosphate. Sedoheptulose 1,7-bisphosphate <=> Glycerone phosphate + D-Erythrose 4-phosphate (R01829, EC 4.1.2.13). Catalysed by fructose-bisphosphate aldolase, class I: Ssol_0962.
  Sedoheptulose 7-phosphate + D-Glyceraldehyde 3-phosphate <=> D-Ribose 5-phosphate + D-Xylulose 5-phosphate (R01641, EC 2.2.1.1). Catalysed by transketolase: Ssol_1276, Ssol_1277.
  D-Ribose 5-phosphate <=> D-Ribulose 5-phosphate (R01056, EC 5.3.1.6). Catalysed by ribose 5-phosphate isomerase A: Ssol_1958.

Modules complete in this genome
  CAM (Crassulacean acid metabolism), dark (M00168)
